One subsystem of 36874.15 (emmamglass/ProbioticsAndWomensHealth), a genome-scale metabolic model of Porphyromonas cangingivalis: 6 reactions and 17 genes.
The model file names no subsystems; reactions are grouped by the subsystem or pathway that their identifiers have in BiGG, VMH, KEGG or MetaCyc, so a group may be only a fragment of its pathway.
The model names genes by KEGG entries, such as rpx:Rpdx1_0803. These are probably homologs, not this organism's own genes.

1. ATP:selenate adenylyltransferase, EC 2.7.7.4
   Selenate + ATP <-> PPi + Adenylylselenate  (cytosol)
   Genes: rpx:Rpdx1_0803 or alus:STSP2_00020 or nmv:NITMOv2_0338 or star:G3545_22785 or clw:CLAC_11080 or bob:GN304_01215

2. Hydrogen selenide:NADP+ oxidoreductase, EC 1.8.1.-, 1.8.1.9
   Selenite + 3 NADPH + 4 H+ <-> Selenide + 3 H2O + 3 NADP  (cytosol)
   Genes: mhas:MHAS_02123 or mgi:Mflv_3670 or goq:ACH46_10195 or chy:CHY_0560 or pcag:NCTC12856_00720 or mkr:MKOR_10210 or req:REQ_25220 or myo:OEM_30790

3. methaneselenol:NADP+ oxidoreductase, EC 1.8.1.9
   Methylselenic acid + 2 NADPH + 3 H+ <-> 2 H2O + 2 NADP + Methaneselenol  (cytosol)
   Genes: mhas:MHAS_02123 or mgi:Mflv_3670 or goq:ACH46_10195 or chy:CHY_0560 or pcag:NCTC12856_00720 or mkr:MKOR_10210 or req:REQ_25220 or myo:OEM_30790

4. Selenomethionine methanethiol-lyase (deaminating), EC 4.4.1.1, 4.4.1.11
   Selenomethionine + H2O <-> Methaneselenol + NH3 + 2-Oxobutyrate  (cytosol)
   Genes: pcag:NCTC12856_01453

5. Selenocystathionine L-homocysteine-lyase (deaminating), EC 4.4.1.8
   Selenocystathionine + H2O <-> NH3 + Pyruvate + Selenohomocysteine  (cytosol)
   Genes: pcag:NCTC12856_01072

6. 5-methyltetrahydropteroyltri-L-glutamate:L-selenohomocysteine Se-methyltransferase, EC 2.1.1.13, 2.1.1.14
   5-Methyltetrahydropteroyltri-L-glutamate + Selenohomocysteine <-> Tetrahydropteroyltri-L-glutamate + Selenomethionine  (cytosol)
   Genes: daa:AKL17_2636

Subsystem: Selenocompound metabolism